Starch metabolism in Roseburia inulinivorans DSM 16841
Subsystem of EMBL GEMs Roseburia inulinivorans DSM 16841, a genome-scale metabolic model of Roseburia inulinivorans DSM 16841. It holds 3 reactions and 2 genes.
The model file names no subsystems; reactions are grouped by the subsystem or pathway that their identifiers have in BiGG, VMH, KEGG or MetaCyc, so a group may be only a fragment of its pathway.

- 499 H2O + Starch n=1200 repeat units (300 repeat units amylose, 900 repeat units amylopectin, corresponds to potatoe starch) -> 100 D-Glucose + 100 Maltose + 300 Maltotriose in the extracellular space. Starch hydrolysis by alpha-1,4-amylase and alpha-1,6 pullulanase, encoded by pulA and LK408_RS10055.
- 199 H2O + Amylose (n=300 repeat units, alpha-1,4-glc) -> 100 D-Glucose + 100 Maltose in the extracellular space. Amylose hydrolysis by alpha-1,4-amylase, encoded by LK408_RS10055.
- 399 H2O + Pullulan (n=1200 repeat units, alpha-1,4 and alph-1,6 bounds) -> 400 Maltotriose in the extracellular space. Pullulane hydrolysis by alpha-1,6 pullulanase and ?, encoded by pulA.

Genes: pulA, LK408_RS10055